# De Novo Triacylglycerol Biosynthesis TG(14:0/20:0/20:1(11Z)) (SMP0064184, PW065194)

Organism: Mus musculus
Category: Metabolite Pathway / Metabolic
Propagated by homology from SMP0016313

## Description
A triglyceride (TG, triacylglycerol, TAG, or triacylglyceride) is an ester derived from glycerol and three fatty acids. Triglycerides are the main constituents of body fat in humans and other animals, as well as vegetable fat. They are also present in the blood to enable the bidirectional transference of adipose fat and blood glucose from the liver, and are a major component of human skin oils (Wikipedia). De novo biosynthesis of triglycerides is also known as the phosphatidic acid pathway, and it is mainly associated with the liver and adipose tissue. All membrane-localized enzymes are coloured dark green in the image. First, dihydroxyacetone phosphate (or glycerone phosphate) from glycolysis is used by the cytosolic enzyme glycerol-3-phosphate dehydrogenase [NAD(+)] to synthesize sn-glycerol 3-phosphate. Second, the mitochondrial outer membrane enzyme glycerol-3-phosphate acyltransferase esterifies an acyl-group to the sn-1 position of sn-glycerol 3-phosphate to form 1-acyl-sn-glycerol 3-phosphate (lysophosphatidic acid or LPA). The next three steps are localized to the endoplasmic reticulum membrane. The enzyme 1-acyl-sn-glycerol-3-phosphate acyltransferase converts LPA into phosphatidic acid (1,2-diacyl-sn-glycerol 3-phosphate) by esterifying an acyl-group to the sn-2 position of the glycerol backbone. Next, magnesium-dependent phosphatidate phosphatase catalyzes the conversion of phosphatidic acid into diacylglycerol. Last, the enzyme diacylglycerol O-acyltransferase synthesizes triacylglycerol from diacylglycerol and a fatty acyl-CoA.

## Proteins
Diacylglycerol O-acyltransferase 1 (Dgat1, Q9Z2A7); Glycerol-3-phosphate acyltransferase 1, mitochondrial (Gpam, Q61586); Phosphatidate phosphatase LPIN1 (Lpin1, Q91ZP3); 1-acyl-sn-glycerol-3-phosphate acyltransferase beta (Agpat2, Q8K3K7); Glycerol-3-phosphate dehydrogenase [NAD(+)], cytoplasmic (Gpd1, P13707)

## Metabolites
Coenzyme A; DG(14:0/20:0/0:0); Dihydroxyacetone phosphate; Eicosanoyl-CoA; Glycerol 3-phosphate; Gondoyl-CoA; Hydrogen Ion; LPA(14:0/0:0); NAD; NADH; PA(14:0/20:0); Phosphate; TG(14:0/20:0/20:1(11Z)); Tetradecanoyl-CoA; Water

## Steps
1. NADH + Dihydroxyacetone phosphate + Hydrogen Ion => NAD + Glycerol 3-phosphate; enzyme: Glycerol-3-phosphate dehydrogenase [NAD(+)], cytoplasmic (Gpd1)
2. Tetradecanoyl-CoA + Glycerol 3-phosphate => Coenzyme A + LPA(14:0/0:0); enzyme: Glycerol-3-phosphate acyltransferase 1, mitochondrial (Gpam)
3. Transport: LPA(14:0/0:0) [Mitochondrial Outer Membrane] => LPA(14:0/0:0) [Endoplasmic Reticulum Membrane]
4. Eicosanoyl-CoA + LPA(14:0/0:0) => Coenzyme A + PA(14:0/20:0); enzyme: 1-acyl-sn-glycerol-3-phosphate acyltransferase beta (Agpat2)
5. PA(14:0/20:0) + Water => DG(14:0/20:0/0:0) + Phosphate; enzyme: Phosphatidate phosphatase LPIN1 (Lpin1)
6. Gondoyl-CoA + DG(14:0/20:0/0:0) => Coenzyme A + TG(14:0/20:0/20:1(11Z)); enzyme: Diacylglycerol O-acyltransferase 1 (Dgat1)

## Linked pathways
Glycolysis via Dihydroxyacetone phosphate

## References
PMID 8944226, PMID 3027100, PMID 3755721, PMID 3015943, PMID 11792863, PMID 11138012, PMID 16141072